# Butanoate metabolism - Helicobacter pylori 83
KEGG pathway hpx00650
Organism: Helicobacter pylori 83 (Prokaryotes > Bacteria > Campylobacterota > Helicobacter)
Projected from a reference pathway through KEGG orthologs, so not all of it need apply to this organism.
Class: Metabolism > Carbohydrate metabolism

[Reactions]
Acetyl-CoA <=> Acetoacetyl-CoA. 2 Acetyl-CoA <=> CoA + Acetoacetyl-CoA (R00238, EC 2.3.1.9). Catalysed by acetyl-CoA C-acetyltransferase: HMPREF0462_0751.
Acetoacetate <=> Acetoacetyl-CoA. Succinyl-CoA + Acetoacetate <=> Succinate + Acetoacetyl-CoA (R00410, EC 2.8.3.5). Catalysed by 3-oxoacid CoA-transferase subunit A: HMPREF0462_0752; 3-oxoacid CoA-transferase subunit B: HMPREF0462_0753.
Succinate <=> Fumarate. Quinone + Succinate <=> Hydroquinone + Fumarate (R02164, EC 1.3.5.1). Catalysed by succinate dehydrogenase flavoprotein subunit: HMPREF0462_0245; succinate dehydrogenase iron-sulfur subunit: HMPREF0462_0244; succinate dehydrogenase subunit C: HMPREF0462_0246.
Pyruvate => Acetyl-CoA. 2 Reduced ferredoxin + Acetyl-CoA + CO2 + 2 H+ <=> 2 Oxidized ferredoxin + Pyruvate + CoA (R01196, EC 1.2.7.1, 1.2.7.11). Catalysed by pyruvate ferredoxin oxidoreductase alpha subunit: porA (HMPREF0462_1123); pyruvate ferredoxin oxidoreductase beta subunit: HMPREF0462_1124; pyruvate ferredoxin oxidoreductase delta subunit: porD (HMPREF0462_1122); pyruvate ferredoxin oxidoreductase gamma subunit: HMPREF0462_1121; 2-oxoglutarate/2-oxoacid ferredoxin oxidoreductase subunit alpha: oorA (HMPREF0462_0825); 2-oxoglutarate/2-oxoacid ferredoxin oxidoreductase subunit beta: oorB (HMPREF0462_0824).
